Cardiolipin Biosynthesis CL(22:6(4Z,7Z,10Z,13Z,16Z,19Z)/16:1(9Z)/18:0/14:0) (SMP0237149)

Organism: Homo sapiens
Category: Metabolite Pathway / Metabolic

Reactions among these elements
1. Dihydroxyacetone phosphate + NADH => Glycerol 3-phosphate + NAD; enzyme: Glycerol-3-phosphate dehydrogenase [NAD(+)], cytoplasmic (GPD1)
2. Docosahexaenoyl-CoA + Glycerol 3-phosphate => Coenzyme A + LysoPA(22:6(4Z,7Z,10Z,13Z,16Z,19Z)/0:0); enzyme: Glycerol-3-phosphate acyltransferase (GPAM)
3. LysoPA(22:6(4Z,7Z,10Z,13Z,16Z,19Z)/0:0) + Palmitoleyl-CoA => PA(22:6(4Z,7Z,10Z,13Z,16Z,19Z)/16:1(9Z)) + Coenzyme A; enzyme: 1-Acyl-sn-glycerol-3-phosphate acyltransferase epsilon (AGPAT5)
4. Cytidine triphosphate + PA(22:6(4Z,7Z,10Z,13Z,16Z,19Z)/16:1(9Z)) => Pyrophosphate + CDP-DG(22:6(4Z,7Z,10Z,13Z,16Z,19Z)/16:1(9Z)); enzyme: Phosphatidate cytidylyltransferase 2 (CDS2)
5. CDP-DG(22:6(4Z,7Z,10Z,13Z,16Z,19Z)/16:1(9Z)) + Glycerol 3-phosphate => PGP(22:6(4Z,7Z,10Z,13Z,16Z,19Z)/16:1(9Z)) + Cytidine monophosphate; enzyme: CDP-diacylglycerol--glycerol-3-phosphate 3-phosphatidyltransferase, mitochondrial (PGS1)

Proteins
Glycerol-3-phosphate dehydrogenase [NAD(+)], cytoplasmic (GPD1, P21695); 1-Acyl-sn-glycerol-3-phosphate acyltransferase epsilon (AGPAT5, Q9NUQ2); Phosphatidate cytidylyltransferase 2 (CDS2, O95674); CDP-diacylglycerol--glycerol-3-phosphate 3-phosphatidyltransferase, mitochondrial (PGS1, Q32NB8); Phosphatidylglycerophosphatase and protein-tyrosine phosphatase 1 (PTPMT1, Q8WUK0); Cardiolipin synthase (CRLS1, Q9UJA2); Glycerol-3-phosphate acyltransferase

Genes in the diagram
GPAM

Metabolites
CDP-DG(18:0/14:0); CDP-DG(22:6(4Z,7Z,10Z,13Z,16Z,19Z)/16:1(9Z)); Coenzyme A; Cytidine monophosphate; Cytidine triphosphate; Dihydroxyacetone phosphate; Docosahexaenoyl-CoA; Glycerol 3-phosphate; Hydrogen Ion; LysoPA(22:6(4Z,7Z,10Z,13Z,16Z,19Z)/0:0); NAD; NADH; PA(22:6(4Z,7Z,10Z,13Z,16Z,19Z)/16:1(9Z)); Palmitoleyl-CoA; PG(16:0/16:0); PGP(22:6(4Z,7Z,10Z,13Z,16Z,19Z)/16:1(9Z)); Phosphate; Pyrophosphate; Water

Summary
Cardiolipin (CL) is an important component of the inner mitochondrial membrane where it constitutes about 20% of the total lipid composition. It is essential for the optimal function of numerous enzymes that are involved in mitochondrial energy metabolism (Wikipedia). Cardiolipin biosynthesis occurs mainly in the mitochondria, but there also exists an alternative synthesis route for CDP-diacylglycerol that takes place in the endoplasmic reticulum. This second route may supplement this pathway. All membrane-localized enzymes are coloured dark green in the image. First, dihydroxyacetone phosphate (or glycerone phosphate) from glycolysis is used by the cytosolic enzyme glycerol-3-phosphate dehydrogenase [NAD(+)] to synthesize sn-glycerol 3-phosphate. Second, the mitochondrial outer membrane enzyme glycerol-3-phosphate acyltransferase esterifies an acyl-group to the sn-1 position of sn-glycerol 3-phosphate to form 1-acyl-sn-glycerol 3-phosphate (lysophosphatidic acid or LPA). Third, the enzyme 1-acyl-sn-glycerol-3-phosphate acyltransferase converts LPA into phosphatidic acid (PA or 1,2-diacyl-sn-glycerol 3-phosphate) by esterifying an acyl-group to the sn-2 position of the glycerol backbone. PA is then transferred to the inner mitochondrial membrane to continue cardiolipin synthesis. Fourth, magnesium-dependent phosphatidate cytidylyltransferase catalyzes the conversion of PA into CDP-diacylglycerol. Fifth, CDP-diacylglycerol--glycerol-3-phosphate 3-phosphatidyltransferase synthesizes phosphatidylglycerophosphate (PGP). Sixth, phosphatidylglycerophosphatase and protein-tyrosine phosphatase dephosphorylates PGP to form phosphatidylglycerol (PG). Last, cardiolipin synthase catalyzes the synthesis of cardiolipin by transferring a phosphatidyl group from a second CDP-diacylglycerol to PG. It requires a divalent metal cation cofactor.

References
PMID 16678169, PMID 21173190, PMID 22409430, PMID 18238778, PMID 16460752, PMID 24549054, PMID 7772607, PMID 14702039, PMID 17974005